ecModel (SysBioChalmers/EnzymeConstrained_humanModels): Estrogen metabolism (part 3 of 4)
Organism: Homo sapiens
790 reactions and 31 genes.

413. (No2) (HMR_2073No2)
   2.8935e-08 prot_Q9H4Y5 [extracellular] + pmet_HMR_2073 [mitochondria] => estrone-2,3-quinone [mitochondria] + GSH [mitochondria]
   Genes: GSTO2

414. (No3) (HMR_2073No3)
   2.8935e-08 prot_P09211 [extracellular] + pmet_HMR_2073 [mitochondria] => estrone-2,3-quinone [mitochondria] + GSH [mitochondria]
   Genes: GSTP1

415. (No4) (HMR_2073No4)
   2.8935e-08 prot_Q99735 [extracellular] + pmet_HMR_2073 [mitochondria] => estrone-2,3-quinone [mitochondria] + GSH [mitochondria]
   Genes: MGST2

416. (No5) (HMR_2073No5)
   2.8935e-08 prot_O43708 [extracellular] + pmet_HMR_2073 [mitochondria] => estrone-2,3-quinone [mitochondria] + GSH [mitochondria]
   Genes: GSTZ1

417. (No6) (HMR_2073No6)
   2.8935e-08 prot_P0CG30 [extracellular] + pmet_HMR_2073 [mitochondria] => estrone-2,3-quinone [mitochondria] + GSH [mitochondria]
   Genes: GSTT2B

418. (No7) (HMR_2073No7)
   2.8935e-08 prot_P21266 [extracellular] + pmet_HMR_2073 [mitochondria] => estrone-2,3-quinone [mitochondria] + GSH [mitochondria]
   Genes: GSTM3

419. (No8) (HMR_2073No8)
   2.8935e-08 prot_O14880 [extracellular] + pmet_HMR_2073 [mitochondria] => estrone-2,3-quinone [mitochondria] + GSH [mitochondria]
   Genes: MGST3

420. (No9) (HMR_2073No9)
   2.8935e-08 prot_P78417 [extracellular] + pmet_HMR_2073 [mitochondria] => estrone-2,3-quinone [mitochondria] + GSH [mitochondria]
   Genes: GSTO1

421. (No10) (HMR_2073No10)
   2.8935e-08 prot_Q03013 [extracellular] + pmet_HMR_2073 [mitochondria] => estrone-2,3-quinone [mitochondria] + GSH [mitochondria]
   Genes: GSTM4

422. (No11) (HMR_2073No11)
   2.8935e-08 prot_O15217 [extracellular] + pmet_HMR_2073 [mitochondria] => estrone-2,3-quinone [mitochondria] + GSH [mitochondria]
   Genes: GSTA4

423. (No12) (HMR_2073No12)
   2.8935e-08 prot_Q9Y2Q3 [extracellular] + pmet_HMR_2073 [mitochondria] => estrone-2,3-quinone [mitochondria] + GSH [mitochondria]
   Genes: GSTK1

424. (No13) (HMR_2073No13)
   2.8935e-08 prot_P28161 [extracellular] + pmet_HMR_2073 [mitochondria] => estrone-2,3-quinone [mitochondria] + GSH [mitochondria]
   Genes: GSTM2

425. (reversible) (No2) (HMR_2073_REVNo2)
   2.0276e-07 prot_Q9H4Y5 [extracellular] + pmet_HMR_2073_REV [mitochondria] => 2-hydroxyestrone-4-S-glutathione [mitochondria]
   Genes: GSTO2

426. (reversible) (No3) (HMR_2073_REVNo3)
   2.0276e-07 prot_P09211 [extracellular] + pmet_HMR_2073_REV [mitochondria] => 2-hydroxyestrone-4-S-glutathione [mitochondria]
   Genes: GSTP1

427. (reversible) (No4) (HMR_2073_REVNo4)
   2.0276e-07 prot_Q99735 [extracellular] + pmet_HMR_2073_REV [mitochondria] => 2-hydroxyestrone-4-S-glutathione [mitochondria]
   Genes: MGST2

428. (reversible) (No5) (HMR_2073_REVNo5)
   2.0276e-07 prot_O43708 [extracellular] + pmet_HMR_2073_REV [mitochondria] => 2-hydroxyestrone-4-S-glutathione [mitochondria]
   Genes: GSTZ1

429. (reversible) (No6) (HMR_2073_REVNo6)
   2.0276e-07 prot_P0CG30 [extracellular] + pmet_HMR_2073_REV [mitochondria] => 2-hydroxyestrone-4-S-glutathione [mitochondria]
   Genes: GSTT2B

430. (reversible) (No7) (HMR_2073_REVNo7)
   2.0276e-07 prot_P21266 [extracellular] + pmet_HMR_2073_REV [mitochondria] => 2-hydroxyestrone-4-S-glutathione [mitochondria]
   Genes: GSTM3

431. (reversible) (No8) (HMR_2073_REVNo8)
   2.0276e-07 prot_O14880 [extracellular] + pmet_HMR_2073_REV [mitochondria] => 2-hydroxyestrone-4-S-glutathione [mitochondria]
   Genes: MGST3

432. (reversible) (No9) (HMR_2073_REVNo9)
   2.0276e-07 prot_P78417 [extracellular] + pmet_HMR_2073_REV [mitochondria] => 2-hydroxyestrone-4-S-glutathione [mitochondria]
   Genes: GSTO1

433. (reversible) (No10) (HMR_2073_REVNo10)
   2.0276e-07 prot_Q03013 [extracellular] + pmet_HMR_2073_REV [mitochondria] => 2-hydroxyestrone-4-S-glutathione [mitochondria]
   Genes: GSTM4

434. (reversible) (No11) (HMR_2073_REVNo11)
   2.0276e-07 prot_O15217 [extracellular] + pmet_HMR_2073_REV [mitochondria] => 2-hydroxyestrone-4-S-glutathione [mitochondria]
   Genes: GSTA4

435. (reversible) (No12) (HMR_2073_REVNo12)
   2.0276e-07 prot_Q9Y2Q3 [extracellular] + pmet_HMR_2073_REV [mitochondria] => 2-hydroxyestrone-4-S-glutathione [mitochondria]
   Genes: GSTK1

436. (reversible) (No13) (HMR_2073_REVNo13)
   2.0276e-07 prot_P28161 [extracellular] + pmet_HMR_2073_REV [mitochondria] => 2-hydroxyestrone-4-S-glutathione [mitochondria]
   Genes: GSTM2

437. (No2) (HMR_2069No2)
   2.8935e-08 prot_Q9H4Y5 [extracellular] + pmet_HMR_2069 [mitochondria] => estrone-2,3-quinone [mitochondria] + GSH [mitochondria]
   Genes: GSTO2

438. (No3) (HMR_2069No3)
   2.8935e-08 prot_P09211 [extracellular] + pmet_HMR_2069 [mitochondria] => estrone-2,3-quinone [mitochondria] + GSH [mitochondria]
   Genes: GSTP1

439. (No4) (HMR_2069No4)
   2.8935e-08 prot_Q99735 [extracellular] + pmet_HMR_2069 [mitochondria] => estrone-2,3-quinone [mitochondria] + GSH [mitochondria]
   Genes: MGST2

440. (No5) (HMR_2069No5)
   2.8935e-08 prot_O43708 [extracellular] + pmet_HMR_2069 [mitochondria] => estrone-2,3-quinone [mitochondria] + GSH [mitochondria]
   Genes: GSTZ1

441. (No6) (HMR_2069No6)
   2.8935e-08 prot_P0CG30 [extracellular] + pmet_HMR_2069 [mitochondria] => estrone-2,3-quinone [mitochondria] + GSH [mitochondria]
   Genes: GSTT2B

442. (No7) (HMR_2069No7)
   2.8935e-08 prot_P21266 [extracellular] + pmet_HMR_2069 [mitochondria] => estrone-2,3-quinone [mitochondria] + GSH [mitochondria]
   Genes: GSTM3

443. (No8) (HMR_2069No8)
   2.8935e-08 prot_O14880 [extracellular] + pmet_HMR_2069 [mitochondria] => estrone-2,3-quinone [mitochondria] + GSH [mitochondria]
   Genes: MGST3

444. (No9) (HMR_2069No9)
   2.8935e-08 prot_P78417 [extracellular] + pmet_HMR_2069 [mitochondria] => estrone-2,3-quinone [mitochondria] + GSH [mitochondria]
   Genes: GSTO1

445. (No10) (HMR_2069No10)
   2.8935e-08 prot_Q03013 [extracellular] + pmet_HMR_2069 [mitochondria] => estrone-2,3-quinone [mitochondria] + GSH [mitochondria]
   Genes: GSTM4

446. (No11) (HMR_2069No11)
   2.8935e-08 prot_O15217 [extracellular] + pmet_HMR_2069 [mitochondria] => estrone-2,3-quinone [mitochondria] + GSH [mitochondria]
   Genes: GSTA4

447. (No12) (HMR_2069No12)
   2.8935e-08 prot_Q9Y2Q3 [extracellular] + pmet_HMR_2069 [mitochondria] => estrone-2,3-quinone [mitochondria] + GSH [mitochondria]
   Genes: GSTK1

448. (No13) (HMR_2069No13)
   2.8935e-08 prot_P28161 [extracellular] + pmet_HMR_2069 [mitochondria] => estrone-2,3-quinone [mitochondria] + GSH [mitochondria]
   Genes: GSTM2

449. (arm) (arm_HMR_2070)
   2-hydroxyestrone-1-S-glutathione => pmet_HMR_2070  (endoplasmic reticulum)
   Genes: MGST1 or GSTO2 or GSTP1 or MGST2 or GSTT2 or GSTZ1 or GSTT2B or GSTM3 or MGST3 or GSTO1 or GSTM4 or GSTA4 or GSTK1 or GSTM2

450. (No1) (HMR_2070No1)
   2.8935e-08 prot_P10620 [extracellular] + pmet_HMR_2070 [endoplasmic reticulum] => estrone-2,3-quinone [endoplasmic reticulum] + GSH [endoplasmic reticulum]
   Genes: MGST1

451. (reversible) (arm) (arm_HMR_2070_REV)
   estrone-2,3-quinone + GSH => pmet_HMR_2070_REV  (endoplasmic reticulum)
   Genes: MGST1 or GSTO2 or GSTP1 or MGST2 or GSTT2 or GSTZ1 or GSTT2B or GSTM3 or MGST3 or GSTO1 or GSTM4 or GSTA4 or GSTK1 or GSTM2

452. (reversible) (No1) (HMR_2070_REVNo1)
   2.0276e-07 prot_P10620 [extracellular] + pmet_HMR_2070_REV [endoplasmic reticulum] => 2-hydroxyestrone-1-S-glutathione [endoplasmic reticulum]
   Genes: MGST1

453. (reversible) (No2) (HMR_2070_REVNo2)
   2.0276e-07 prot_Q9H4Y5 [extracellular] + pmet_HMR_2070_REV [endoplasmic reticulum] => 2-hydroxyestrone-1-S-glutathione [endoplasmic reticulum]
   Genes: GSTO2

454. (reversible) (No3) (HMR_2070_REVNo3)
   2.0276e-07 prot_P09211 [extracellular] + pmet_HMR_2070_REV [endoplasmic reticulum] => 2-hydroxyestrone-1-S-glutathione [endoplasmic reticulum]
   Genes: GSTP1

455. (reversible) (No4) (HMR_2070_REVNo4)
   2.0276e-07 prot_Q99735 [extracellular] + pmet_HMR_2070_REV [endoplasmic reticulum] => 2-hydroxyestrone-1-S-glutathione [endoplasmic reticulum]
   Genes: MGST2

456. (reversible) (No5) (HMR_2070_REVNo5)
   2.0276e-07 prot_O43708 [extracellular] + pmet_HMR_2070_REV [endoplasmic reticulum] => 2-hydroxyestrone-1-S-glutathione [endoplasmic reticulum]
   Genes: GSTZ1

457. (reversible) (No6) (HMR_2070_REVNo6)
   2.0276e-07 prot_P0CG30 [extracellular] + pmet_HMR_2070_REV [endoplasmic reticulum] => 2-hydroxyestrone-1-S-glutathione [endoplasmic reticulum]
   Genes: GSTT2B

458. (reversible) (No7) (HMR_2070_REVNo7)
   2.0276e-07 prot_P21266 [extracellular] + pmet_HMR_2070_REV [endoplasmic reticulum] => 2-hydroxyestrone-1-S-glutathione [endoplasmic reticulum]
   Genes: GSTM3

459. (reversible) (No8) (HMR_2070_REVNo8)
   2.0276e-07 prot_O14880 [extracellular] + pmet_HMR_2070_REV [endoplasmic reticulum] => 2-hydroxyestrone-1-S-glutathione [endoplasmic reticulum]
   Genes: MGST3

460. (reversible) (No9) (HMR_2070_REVNo9)
   2.0276e-07 prot_P78417 [extracellular] + pmet_HMR_2070_REV [endoplasmic reticulum] => 2-hydroxyestrone-1-S-glutathione [endoplasmic reticulum]
   Genes: GSTO1

461. (reversible) (No10) (HMR_2070_REVNo10)
   2.0276e-07 prot_Q03013 [extracellular] + pmet_HMR_2070_REV [endoplasmic reticulum] => 2-hydroxyestrone-1-S-glutathione [endoplasmic reticulum]
   Genes: GSTM4

462. (reversible) (No11) (HMR_2070_REVNo11)
   2.0276e-07 prot_O15217 [extracellular] + pmet_HMR_2070_REV [endoplasmic reticulum] => 2-hydroxyestrone-1-S-glutathione [endoplasmic reticulum]
   Genes: GSTA4

463. (reversible) (No12) (HMR_2070_REVNo12)
   2.0276e-07 prot_Q9Y2Q3 [extracellular] + pmet_HMR_2070_REV [endoplasmic reticulum] => 2-hydroxyestrone-1-S-glutathione [endoplasmic reticulum]
   Genes: GSTK1

464. (reversible) (No13) (HMR_2070_REVNo13)
   2.0276e-07 prot_P28161 [extracellular] + pmet_HMR_2070_REV [endoplasmic reticulum] => 2-hydroxyestrone-1-S-glutathione [endoplasmic reticulum]
   Genes: GSTM2

465. (reversible) (arm) (arm_HMR_2074_REV)
   estrone-2,3-quinone + GSH => pmet_HMR_2074_REV  (endoplasmic reticulum)
   Genes: MGST1 or GSTO2 or GSTP1 or MGST2 or GSTT2 or GSTZ1 or GSTT2B or GSTM3 or MGST3 or GSTO1 or GSTM4 or GSTA4 or GSTK1 or GSTM2

466. (reversible) (No1) (HMR_2074_REVNo1)
   2.0276e-07 prot_P10620 [extracellular] + pmet_HMR_2074_REV [endoplasmic reticulum] => 2-hydroxyestrone-4-S-glutathione [endoplasmic reticulum]
   Genes: MGST1

467. (arm) (arm_HMR_2074)
   2-hydroxyestrone-4-S-glutathione => pmet_HMR_2074  (endoplasmic reticulum)
   Genes: MGST1 or GSTO2 or GSTP1 or MGST2 or GSTT2 or GSTZ1 or GSTT2B or GSTM3 or MGST3 or GSTO1 or GSTM4 or GSTA4 or GSTK1 or GSTM2

468. (No1) (HMR_2074No1)
   2.8935e-08 prot_P10620 [extracellular] + pmet_HMR_2074 [endoplasmic reticulum] => estrone-2,3-quinone [endoplasmic reticulum] + GSH [endoplasmic reticulum]
   Genes: MGST1

469. (arm) (arm_HMR_2097)
   17beta-estradiol-3,4-quinone + GSH => pmet_HMR_2097  (endoplasmic reticulum)
   Genes: MGST1 or GSTO2 or GSTP1 or MGST2 or GSTT2 or GSTZ1 or GSTT2B or GSTM3 or MGST3 or GSTO1 or GSTM4 or GSTA4 or GSTK1 or GSTM2

470. (No1) (HMR_2097No1)
   2.0276e-07 prot_P10620 [extracellular] + pmet_HMR_2097 [endoplasmic reticulum] => 4-hydroxy-17beta-estradiol-2-S-glutathione [endoplasmic reticulum]
   Genes: MGST1

471. (reversible) (arm) (arm_HMR_2097_REV)
   4-hydroxy-17beta-estradiol-2-S-glutathione => pmet_HMR_2097_REV  (endoplasmic reticulum)
   Genes: MGST1 or GSTO2 or GSTP1 or MGST2 or GSTT2 or GSTZ1 or GSTT2B or GSTM3 or MGST3 or GSTO1 or GSTM4 or GSTA4 or GSTK1 or GSTM2

472. (reversible) (No1) (HMR_2097_REVNo1)
   2.8935e-08 prot_P10620 [extracellular] + pmet_HMR_2097_REV [endoplasmic reticulum] => 17beta-estradiol-3,4-quinone [endoplasmic reticulum] + GSH [endoplasmic reticulum]
   Genes: MGST1

473. (arm) (arm_HMR_2108)
   17beta-estradiol-2,3-quinone + GSH => pmet_HMR_2108  (endoplasmic reticulum)
   Genes: MGST1 or GSTO2 or GSTP1 or MGST2 or GSTT2 or GSTZ1 or GSTT2B or GSTM3 or MGST3 or GSTO1 or GSTM4 or GSTA4 or GSTK1 or GSTM2

474. (No1) (HMR_2108No1)
   2.0276e-07 prot_P10620 [extracellular] + pmet_HMR_2108 [endoplasmic reticulum] => 2-hydroxy-17beta-estradiol-4-S-glutathione [endoplasmic reticulum]
   Genes: MGST1

475. (reversible) (arm) (arm_HMR_2108_REV)
   2-hydroxy-17beta-estradiol-4-S-glutathione => pmet_HMR_2108_REV  (endoplasmic reticulum)
   Genes: MGST1 or GSTO2 or GSTP1 or MGST2 or GSTT2 or GSTZ1 or GSTT2B or GSTM3 or MGST3 or GSTO1 or GSTM4 or GSTA4 or GSTK1 or GSTM2

476. (reversible) (No1) (HMR_2108_REVNo1)
   2.8935e-08 prot_P10620 [extracellular] + pmet_HMR_2108_REV [endoplasmic reticulum] => 17beta-estradiol-2,3-quinone [endoplasmic reticulum] + GSH [endoplasmic reticulum]
   Genes: MGST1

477. (arm) (arm_HMR_2112)
   17beta-estradiol-2,3-quinone + GSH => pmet_HMR_2112  (endoplasmic reticulum)
   Genes: MGST1 or GSTO2 or GSTP1 or MGST2 or GSTT2 or GSTZ1 or GSTT2B or GSTM3 or MGST3 or GSTO1 or GSTM4 or GSTA4 or GSTK1 or GSTM2

478. (No1) (HMR_2112No1)
   2.0276e-07 prot_P10620 [extracellular] + pmet_HMR_2112 [endoplasmic reticulum] => 2-hydroxy-17beta-estradiol-1-S-glutathione [endoplasmic reticulum]
   Genes: MGST1

479. (reversible) (arm) (arm_HMR_2112_REV)
   2-hydroxy-17beta-estradiol-1-S-glutathione => pmet_HMR_2112_REV  (endoplasmic reticulum)
   Genes: MGST1 or GSTO2 or GSTP1 or MGST2 or GSTT2 or GSTZ1 or GSTT2B or GSTM3 or MGST3 or GSTO1 or GSTM4 or GSTA4 or GSTK1 or GSTM2

480. (reversible) (No1) (HMR_2112_REVNo1)
   2.8935e-08 prot_P10620 [extracellular] + pmet_HMR_2112_REV [endoplasmic reticulum] => 17beta-estradiol-2,3-quinone [endoplasmic reticulum] + GSH [endoplasmic reticulum]
   Genes: MGST1

481. (reversible) (arm) (arm_HMR_2085_REV)
   estrone-3,4-quinone + GSH => pmet_HMR_2085_REV  (endoplasmic reticulum)
   Genes: MGST1 or GSTO2 or GSTP1 or MGST2 or GSTT2 or GSTZ1 or GSTT2B or GSTM3 or MGST3 or GSTO1 or GSTM4 or GSTA4 or GSTK1 or GSTM2

482. (reversible) (No1) (HMR_2085_REVNo1)
   2.0276e-07 prot_P10620 [extracellular] + pmet_HMR_2085_REV [endoplasmic reticulum] => 4-hydroxyestrone-2-S-glutathione [endoplasmic reticulum]
   Genes: MGST1

483. (arm) (arm_HMR_2085)
   4-hydroxyestrone-2-S-glutathione => pmet_HMR_2085  (endoplasmic reticulum)
   Genes: MGST1 or GSTO2 or GSTP1 or MGST2 or GSTT2 or GSTZ1 or GSTT2B or GSTM3 or MGST3 or GSTO1 or GSTM4 or GSTA4 or GSTK1 or GSTM2

484. (No1) (HMR_2085No1)
   2.8935e-08 prot_P10620 [extracellular] + pmet_HMR_2085 [endoplasmic reticulum] => estrone-3,4-quinone [endoplasmic reticulum] + GSH [endoplasmic reticulum]
   Genes: MGST1

485. (No2) (HMR_2085No2)
   2.8935e-08 prot_Q9H4Y5 [extracellular] + pmet_HMR_2085 [endoplasmic reticulum] => estrone-3,4-quinone [endoplasmic reticulum] + GSH [endoplasmic reticulum]
   Genes: GSTO2

486. (No3) (HMR_2085No3)
   2.8935e-08 prot_P09211 [extracellular] + pmet_HMR_2085 [endoplasmic reticulum] => estrone-3,4-quinone [endoplasmic reticulum] + GSH [endoplasmic reticulum]
   Genes: GSTP1

487. (No4) (HMR_2085No4)
   2.8935e-08 prot_Q99735 [extracellular] + pmet_HMR_2085 [endoplasmic reticulum] => estrone-3,4-quinone [endoplasmic reticulum] + GSH [endoplasmic reticulum]
   Genes: MGST2

488. (No5) (HMR_2085No5)
   2.8935e-08 prot_O43708 [extracellular] + pmet_HMR_2085 [endoplasmic reticulum] => estrone-3,4-quinone [endoplasmic reticulum] + GSH [endoplasmic reticulum]
   Genes: GSTZ1

489. (No6) (HMR_2085No6)
   2.8935e-08 prot_P0CG30 [extracellular] + pmet_HMR_2085 [endoplasmic reticulum] => estrone-3,4-quinone [endoplasmic reticulum] + GSH [endoplasmic reticulum]
   Genes: GSTT2B

490. (No7) (HMR_2085No7)
   2.8935e-08 prot_P21266 [extracellular] + pmet_HMR_2085 [endoplasmic reticulum] => estrone-3,4-quinone [endoplasmic reticulum] + GSH [endoplasmic reticulum]
   Genes: GSTM3

491. (No8) (HMR_2085No8)
   2.8935e-08 prot_O14880 [extracellular] + pmet_HMR_2085 [endoplasmic reticulum] => estrone-3,4-quinone [endoplasmic reticulum] + GSH [endoplasmic reticulum]
   Genes: MGST3

492. (No9) (HMR_2085No9)
   2.8935e-08 prot_P78417 [extracellular] + pmet_HMR_2085 [endoplasmic reticulum] => estrone-3,4-quinone [endoplasmic reticulum] + GSH [endoplasmic reticulum]
   Genes: GSTO1

493. (No10) (HMR_2085No10)
   2.8935e-08 prot_Q03013 [extracellular] + pmet_HMR_2085 [endoplasmic reticulum] => estrone-3,4-quinone [endoplasmic reticulum] + GSH [endoplasmic reticulum]
   Genes: GSTM4

494. (No11) (HMR_2085No11)
   2.8935e-08 prot_O15217 [extracellular] + pmet_HMR_2085 [endoplasmic reticulum] => estrone-3,4-quinone [endoplasmic reticulum] + GSH [endoplasmic reticulum]
   Genes: GSTA4

495. (No12) (HMR_2085No12)
   2.8935e-08 prot_Q9Y2Q3 [extracellular] + pmet_HMR_2085 [endoplasmic reticulum] => estrone-3,4-quinone [endoplasmic reticulum] + GSH [endoplasmic reticulum]
   Genes: GSTK1

496. (No13) (HMR_2085No13)
   2.8935e-08 prot_P28161 [extracellular] + pmet_HMR_2085 [endoplasmic reticulum] => estrone-3,4-quinone [endoplasmic reticulum] + GSH [endoplasmic reticulum]
   Genes: GSTM2

497. (reversible) (No2) (HMR_2085_REVNo2)
   2.0276e-07 prot_Q9H4Y5 [extracellular] + pmet_HMR_2085_REV [endoplasmic reticulum] => 4-hydroxyestrone-2-S-glutathione [endoplasmic reticulum]
   Genes: GSTO2

498. (reversible) (No3) (HMR_2085_REVNo3)
   2.0276e-07 prot_P09211 [extracellular] + pmet_HMR_2085_REV [endoplasmic reticulum] => 4-hydroxyestrone-2-S-glutathione [endoplasmic reticulum]
   Genes: GSTP1

499. (reversible) (No4) (HMR_2085_REVNo4)
   2.0276e-07 prot_Q99735 [extracellular] + pmet_HMR_2085_REV [endoplasmic reticulum] => 4-hydroxyestrone-2-S-glutathione [endoplasmic reticulum]
   Genes: MGST2

500. (reversible) (No5) (HMR_2085_REVNo5)
   2.0276e-07 prot_O43708 [extracellular] + pmet_HMR_2085_REV [endoplasmic reticulum] => 4-hydroxyestrone-2-S-glutathione [endoplasmic reticulum]
   Genes: GSTZ1

501. (reversible) (No6) (HMR_2085_REVNo6)
   2.0276e-07 prot_P0CG30 [extracellular] + pmet_HMR_2085_REV [endoplasmic reticulum] => 4-hydroxyestrone-2-S-glutathione [endoplasmic reticulum]
   Genes: GSTT2B

502. (reversible) (No7) (HMR_2085_REVNo7)
   2.0276e-07 prot_P21266 [extracellular] + pmet_HMR_2085_REV [endoplasmic reticulum] => 4-hydroxyestrone-2-S-glutathione [endoplasmic reticulum]
   Genes: GSTM3

503. (reversible) (No8) (HMR_2085_REVNo8)
   2.0276e-07 prot_O14880 [extracellular] + pmet_HMR_2085_REV [endoplasmic reticulum] => 4-hydroxyestrone-2-S-glutathione [endoplasmic reticulum]
   Genes: MGST3

504. (reversible) (No9) (HMR_2085_REVNo9)
   2.0276e-07 prot_P78417 [extracellular] + pmet_HMR_2085_REV [endoplasmic reticulum] => 4-hydroxyestrone-2-S-glutathione [endoplasmic reticulum]
   Genes: GSTO1

505. (reversible) (No10) (HMR_2085_REVNo10)
   2.0276e-07 prot_Q03013 [extracellular] + pmet_HMR_2085_REV [endoplasmic reticulum] => 4-hydroxyestrone-2-S-glutathione [endoplasmic reticulum]
   Genes: GSTM4

506. (reversible) (No11) (HMR_2085_REVNo11)
   2.0276e-07 prot_O15217 [extracellular] + pmet_HMR_2085_REV [endoplasmic reticulum] => 4-hydroxyestrone-2-S-glutathione [endoplasmic reticulum]
   Genes: GSTA4

507. (reversible) (No12) (HMR_2085_REVNo12)
   2.0276e-07 prot_Q9Y2Q3 [extracellular] + pmet_HMR_2085_REV [endoplasmic reticulum] => 4-hydroxyestrone-2-S-glutathione [endoplasmic reticulum]
   Genes: GSTK1

508. (reversible) (No13) (HMR_2085_REVNo13)
   2.0276e-07 prot_P28161 [extracellular] + pmet_HMR_2085_REV [endoplasmic reticulum] => 4-hydroxyestrone-2-S-glutathione [endoplasmic reticulum]
   Genes: GSTM2

509. (reversible) (No2) (HMR_2112_REVNo2)
   2.8935e-08 prot_Q9H4Y5 [extracellular] + pmet_HMR_2112_REV [endoplasmic reticulum] => 17beta-estradiol-2,3-quinone [endoplasmic reticulum] + GSH [endoplasmic reticulum]
   Genes: GSTO2

510. (reversible) (No3) (HMR_2112_REVNo3)
   2.8935e-08 prot_P09211 [extracellular] + pmet_HMR_2112_REV [endoplasmic reticulum] => 17beta-estradiol-2,3-quinone [endoplasmic reticulum] + GSH [endoplasmic reticulum]
   Genes: GSTP1

511. (reversible) (No4) (HMR_2112_REVNo4)
   2.8935e-08 prot_Q99735 [extracellular] + pmet_HMR_2112_REV [endoplasmic reticulum] => 17beta-estradiol-2,3-quinone [endoplasmic reticulum] + GSH [endoplasmic reticulum]
   Genes: MGST2

512. (reversible) (No5) (HMR_2112_REVNo5)
   2.8935e-08 prot_O43708 [extracellular] + pmet_HMR_2112_REV [endoplasmic reticulum] => 17beta-estradiol-2,3-quinone [endoplasmic reticulum] + GSH [endoplasmic reticulum]
   Genes: GSTZ1

513. (reversible) (No6) (HMR_2112_REVNo6)
   2.8935e-08 prot_P0CG30 [extracellular] + pmet_HMR_2112_REV [endoplasmic reticulum] => 17beta-estradiol-2,3-quinone [endoplasmic reticulum] + GSH [endoplasmic reticulum]
   Genes: GSTT2B

514. (reversible) (No7) (HMR_2112_REVNo7)
   2.8935e-08 prot_P21266 [extracellular] + pmet_HMR_2112_REV [endoplasmic reticulum] => 17beta-estradiol-2,3-quinone [endoplasmic reticulum] + GSH [endoplasmic reticulum]
   Genes: GSTM3

515. (reversible) (No8) (HMR_2112_REVNo8)
   2.8935e-08 prot_O14880 [extracellular] + pmet_HMR_2112_REV [endoplasmic reticulum] => 17beta-estradiol-2,3-quinone [endoplasmic reticulum] + GSH [endoplasmic reticulum]
   Genes: MGST3

516. (reversible) (No9) (HMR_2112_REVNo9)
   2.8935e-08 prot_P78417 [extracellular] + pmet_HMR_2112_REV [endoplasmic reticulum] => 17beta-estradiol-2,3-quinone [endoplasmic reticulum] + GSH [endoplasmic reticulum]
   Genes: GSTO1

517. (reversible) (No10) (HMR_2112_REVNo10)
   2.8935e-08 prot_Q03013 [extracellular] + pmet_HMR_2112_REV [endoplasmic reticulum] => 17beta-estradiol-2,3-quinone [endoplasmic reticulum] + GSH [endoplasmic reticulum]
   Genes: GSTM4

518. (reversible) (No11) (HMR_2112_REVNo11)
   2.8935e-08 prot_O15217 [extracellular] + pmet_HMR_2112_REV [endoplasmic reticulum] => 17beta-estradiol-2,3-quinone [endoplasmic reticulum] + GSH [endoplasmic reticulum]
   Genes: GSTA4

519. (reversible) (No12) (HMR_2112_REVNo12)
   2.8935e-08 prot_Q9Y2Q3 [extracellular] + pmet_HMR_2112_REV [endoplasmic reticulum] => 17beta-estradiol-2,3-quinone [endoplasmic reticulum] + GSH [endoplasmic reticulum]
   Genes: GSTK1

520. (reversible) (No13) (HMR_2112_REVNo13)
   2.8935e-08 prot_P28161 [extracellular] + pmet_HMR_2112_REV [endoplasmic reticulum] => 17beta-estradiol-2,3-quinone [endoplasmic reticulum] + GSH [endoplasmic reticulum]
   Genes: GSTM2

521. (No2) (HMR_2112No2)
   2.0276e-07 prot_Q9H4Y5 [extracellular] + pmet_HMR_2112 [endoplasmic reticulum] => 2-hydroxy-17beta-estradiol-1-S-glutathione [endoplasmic reticulum]
   Genes: GSTO2

522. (No3) (HMR_2112No3)
   2.0276e-07 prot_P09211 [extracellular] + pmet_HMR_2112 [endoplasmic reticulum] => 2-hydroxy-17beta-estradiol-1-S-glutathione [endoplasmic reticulum]
   Genes: GSTP1

523. (No4) (HMR_2112No4)
   2.0276e-07 prot_Q99735 [extracellular] + pmet_HMR_2112 [endoplasmic reticulum] => 2-hydroxy-17beta-estradiol-1-S-glutathione [endoplasmic reticulum]
   Genes: MGST2

524. (No5) (HMR_2112No5)
   2.0276e-07 prot_O43708 [extracellular] + pmet_HMR_2112 [endoplasmic reticulum] => 2-hydroxy-17beta-estradiol-1-S-glutathione [endoplasmic reticulum]
   Genes: GSTZ1

525. (No6) (HMR_2112No6)
   2.0276e-07 prot_P0CG30 [extracellular] + pmet_HMR_2112 [endoplasmic reticulum] => 2-hydroxy-17beta-estradiol-1-S-glutathione [endoplasmic reticulum]
   Genes: GSTT2B

526. (No7) (HMR_2112No7)
   2.0276e-07 prot_P21266 [extracellular] + pmet_HMR_2112 [endoplasmic reticulum] => 2-hydroxy-17beta-estradiol-1-S-glutathione [endoplasmic reticulum]
   Genes: GSTM3

527. (No8) (HMR_2112No8)
   2.0276e-07 prot_O14880 [extracellular] + pmet_HMR_2112 [endoplasmic reticulum] => 2-hydroxy-17beta-estradiol-1-S-glutathione [endoplasmic reticulum]
   Genes: MGST3

528. (No9) (HMR_2112No9)
   2.0276e-07 prot_P78417 [extracellular] + pmet_HMR_2112 [endoplasmic reticulum] => 2-hydroxy-17beta-estradiol-1-S-glutathione [endoplasmic reticulum]
   Genes: GSTO1

529. (No10) (HMR_2112No10)
   2.0276e-07 prot_Q03013 [extracellular] + pmet_HMR_2112 [endoplasmic reticulum] => 2-hydroxy-17beta-estradiol-1-S-glutathione [endoplasmic reticulum]
   Genes: GSTM4

530. (No11) (HMR_2112No11)
   2.0276e-07 prot_O15217 [extracellular] + pmet_HMR_2112 [endoplasmic reticulum] => 2-hydroxy-17beta-estradiol-1-S-glutathione [endoplasmic reticulum]
   Genes: GSTA4

531. (No12) (HMR_2112No12)
   2.0276e-07 prot_Q9Y2Q3 [extracellular] + pmet_HMR_2112 [endoplasmic reticulum] => 2-hydroxy-17beta-estradiol-1-S-glutathione [endoplasmic reticulum]
   Genes: GSTK1

532. (No13) (HMR_2112No13)
   2.0276e-07 prot_P28161 [extracellular] + pmet_HMR_2112 [endoplasmic reticulum] => 2-hydroxy-17beta-estradiol-1-S-glutathione [endoplasmic reticulum]
   Genes: GSTM2

533. (reversible) (No2) (HMR_2108_REVNo2)
   2.8935e-08 prot_Q9H4Y5 [extracellular] + pmet_HMR_2108_REV [endoplasmic reticulum] => 17beta-estradiol-2,3-quinone [endoplasmic reticulum] + GSH [endoplasmic reticulum]
   Genes: GSTO2

534. (reversible) (No3) (HMR_2108_REVNo3)
   2.8935e-08 prot_P09211 [extracellular] + pmet_HMR_2108_REV [endoplasmic reticulum] => 17beta-estradiol-2,3-quinone [endoplasmic reticulum] + GSH [endoplasmic reticulum]
   Genes: GSTP1

535. (reversible) (No4) (HMR_2108_REVNo4)
   2.8935e-08 prot_Q99735 [extracellular] + pmet_HMR_2108_REV [endoplasmic reticulum] => 17beta-estradiol-2,3-quinone [endoplasmic reticulum] + GSH [endoplasmic reticulum]
   Genes: MGST2

536. (reversible) (No5) (HMR_2108_REVNo5)
   2.8935e-08 prot_O43708 [extracellular] + pmet_HMR_2108_REV [endoplasmic reticulum] => 17beta-estradiol-2,3-quinone [endoplasmic reticulum] + GSH [endoplasmic reticulum]
   Genes: GSTZ1

537. (reversible) (No6) (HMR_2108_REVNo6)
   2.8935e-08 prot_P0CG30 [extracellular] + pmet_HMR_2108_REV [endoplasmic reticulum] => 17beta-estradiol-2,3-quinone [endoplasmic reticulum] + GSH [endoplasmic reticulum]
   Genes: GSTT2B

538. (reversible) (No7) (HMR_2108_REVNo7)
   2.8935e-08 prot_P21266 [extracellular] + pmet_HMR_2108_REV [endoplasmic reticulum] => 17beta-estradiol-2,3-quinone [endoplasmic reticulum] + GSH [endoplasmic reticulum]
   Genes: GSTM3

539. (reversible) (No8) (HMR_2108_REVNo8)
   2.8935e-08 prot_O14880 [extracellular] + pmet_HMR_2108_REV [endoplasmic reticulum] => 17beta-estradiol-2,3-quinone [endoplasmic reticulum] + GSH [endoplasmic reticulum]
   Genes: MGST3

540. (reversible) (No9) (HMR_2108_REVNo9)
   2.8935e-08 prot_P78417 [extracellular] + pmet_HMR_2108_REV [endoplasmic reticulum] => 17beta-estradiol-2,3-quinone [endoplasmic reticulum] + GSH [endoplasmic reticulum]
   Genes: GSTO1

541. (reversible) (No10) (HMR_2108_REVNo10)
   2.8935e-08 prot_Q03013 [extracellular] + pmet_HMR_2108_REV [endoplasmic reticulum] => 17beta-estradiol-2,3-quinone [endoplasmic reticulum] + GSH [endoplasmic reticulum]
   Genes: GSTM4

542. (reversible) (No11) (HMR_2108_REVNo11)
   2.8935e-08 prot_O15217 [extracellular] + pmet_HMR_2108_REV [endoplasmic reticulum] => 17beta-estradiol-2,3-quinone [endoplasmic reticulum] + GSH [endoplasmic reticulum]
   Genes: GSTA4

543. (reversible) (No12) (HMR_2108_REVNo12)
   2.8935e-08 prot_Q9Y2Q3 [extracellular] + pmet_HMR_2108_REV [endoplasmic reticulum] => 17beta-estradiol-2,3-quinone [endoplasmic reticulum] + GSH [endoplasmic reticulum]
   Genes: GSTK1

544. (reversible) (No13) (HMR_2108_REVNo13)
   2.8935e-08 prot_P28161 [extracellular] + pmet_HMR_2108_REV [endoplasmic reticulum] => 17beta-estradiol-2,3-quinone [endoplasmic reticulum] + GSH [endoplasmic reticulum]
   Genes: GSTM2

545. (No2) (HMR_2108No2)
   2.0276e-07 prot_Q9H4Y5 [extracellular] + pmet_HMR_2108 [endoplasmic reticulum] => 2-hydroxy-17beta-estradiol-4-S-glutathione [endoplasmic reticulum]
   Genes: GSTO2

546. (No3) (HMR_2108No3)
   2.0276e-07 prot_P09211 [extracellular] + pmet_HMR_2108 [endoplasmic reticulum] => 2-hydroxy-17beta-estradiol-4-S-glutathione [endoplasmic reticulum]
   Genes: GSTP1

547. (No4) (HMR_2108No4)
   2.0276e-07 prot_Q99735 [extracellular] + pmet_HMR_2108 [endoplasmic reticulum] => 2-hydroxy-17beta-estradiol-4-S-glutathione [endoplasmic reticulum]
   Genes: MGST2

548. (No5) (HMR_2108No5)
   2.0276e-07 prot_O43708 [extracellular] + pmet_HMR_2108 [endoplasmic reticulum] => 2-hydroxy-17beta-estradiol-4-S-glutathione [endoplasmic reticulum]
   Genes: GSTZ1

549. (No6) (HMR_2108No6)
   2.0276e-07 prot_P0CG30 [extracellular] + pmet_HMR_2108 [endoplasmic reticulum] => 2-hydroxy-17beta-estradiol-4-S-glutathione [endoplasmic reticulum]
   Genes: GSTT2B

550. (No7) (HMR_2108No7)
   2.0276e-07 prot_P21266 [extracellular] + pmet_HMR_2108 [endoplasmic reticulum] => 2-hydroxy-17beta-estradiol-4-S-glutathione [endoplasmic reticulum]
   Genes: GSTM3

551. (No8) (HMR_2108No8)
   2.0276e-07 prot_O14880 [extracellular] + pmet_HMR_2108 [endoplasmic reticulum] => 2-hydroxy-17beta-estradiol-4-S-glutathione [endoplasmic reticulum]
   Genes: MGST3

552. (No9) (HMR_2108No9)
   2.0276e-07 prot_P78417 [extracellular] + pmet_HMR_2108 [endoplasmic reticulum] => 2-hydroxy-17beta-estradiol-4-S-glutathione [endoplasmic reticulum]
   Genes: GSTO1

553. (No10) (HMR_2108No10)
   2.0276e-07 prot_Q03013 [extracellular] + pmet_HMR_2108 [endoplasmic reticulum] => 2-hydroxy-17beta-estradiol-4-S-glutathione [endoplasmic reticulum]
   Genes: GSTM4

554. (No11) (HMR_2108No11)
   2.0276e-07 prot_O15217 [extracellular] + pmet_HMR_2108 [endoplasmic reticulum] => 2-hydroxy-17beta-estradiol-4-S-glutathione [endoplasmic reticulum]
   Genes: GSTA4

555. (No12) (HMR_2108No12)
   2.0276e-07 prot_Q9Y2Q3 [extracellular] + pmet_HMR_2108 [endoplasmic reticulum] => 2-hydroxy-17beta-estradiol-4-S-glutathione [endoplasmic reticulum]
   Genes: GSTK1

556. (No13) (HMR_2108No13)
   2.0276e-07 prot_P28161 [extracellular] + pmet_HMR_2108 [endoplasmic reticulum] => 2-hydroxy-17beta-estradiol-4-S-glutathione [endoplasmic reticulum]
   Genes: GSTM2

557. (reversible) (No2) (HMR_2097_REVNo2)
   2.8935e-08 prot_Q9H4Y5 [extracellular] + pmet_HMR_2097_REV [endoplasmic reticulum] => 17beta-estradiol-3,4-quinone [endoplasmic reticulum] + GSH [endoplasmic reticulum]
   Genes: GSTO2

558. (reversible) (No3) (HMR_2097_REVNo3)
   2.8935e-08 prot_P09211 [extracellular] + pmet_HMR_2097_REV [endoplasmic reticulum] => 17beta-estradiol-3,4-quinone [endoplasmic reticulum] + GSH [endoplasmic reticulum]
   Genes: GSTP1

559. (reversible) (No4) (HMR_2097_REVNo4)
   2.8935e-08 prot_Q99735 [extracellular] + pmet_HMR_2097_REV [endoplasmic reticulum] => 17beta-estradiol-3,4-quinone [endoplasmic reticulum] + GSH [endoplasmic reticulum]
   Genes: MGST2

560. (reversible) (No5) (HMR_2097_REVNo5)
   2.8935e-08 prot_O43708 [extracellular] + pmet_HMR_2097_REV [endoplasmic reticulum] => 17beta-estradiol-3,4-quinone [endoplasmic reticulum] + GSH [endoplasmic reticulum]
   Genes: GSTZ1

561. (reversible) (No6) (HMR_2097_REVNo6)
   2.8935e-08 prot_P0CG30 [extracellular] + pmet_HMR_2097_REV [endoplasmic reticulum] => 17beta-estradiol-3,4-quinone [endoplasmic reticulum] + GSH [endoplasmic reticulum]
   Genes: GSTT2B

562. (reversible) (No7) (HMR_2097_REVNo7)
   2.8935e-08 prot_P21266 [extracellular] + pmet_HMR_2097_REV [endoplasmic reticulum] => 17beta-estradiol-3,4-quinone [endoplasmic reticulum] + GSH [endoplasmic reticulum]
   Genes: GSTM3

563. (reversible) (No8) (HMR_2097_REVNo8)
   2.8935e-08 prot_O14880 [extracellular] + pmet_HMR_2097_REV [endoplasmic reticulum] => 17beta-estradiol-3,4-quinone [endoplasmic reticulum] + GSH [endoplasmic reticulum]
   Genes: MGST3

564. (reversible) (No9) (HMR_2097_REVNo9)
   2.8935e-08 prot_P78417 [extracellular] + pmet_HMR_2097_REV [endoplasmic reticulum] => 17beta-estradiol-3,4-quinone [endoplasmic reticulum] + GSH [endoplasmic reticulum]
   Genes: GSTO1

565. (reversible) (No10) (HMR_2097_REVNo10)
   2.8935e-08 prot_Q03013 [extracellular] + pmet_HMR_2097_REV [endoplasmic reticulum] => 17beta-estradiol-3,4-quinone [endoplasmic reticulum] + GSH [endoplasmic reticulum]
   Genes: GSTM4

566. (reversible) (No11) (HMR_2097_REVNo11)
   2.8935e-08 prot_O15217 [extracellular] + pmet_HMR_2097_REV [endoplasmic reticulum] => 17beta-estradiol-3,4-quinone [endoplasmic reticulum] + GSH [endoplasmic reticulum]
   Genes: GSTA4

567. (reversible) (No12) (HMR_2097_REVNo12)
   2.8935e-08 prot_Q9Y2Q3 [extracellular] + pmet_HMR_2097_REV [endoplasmic reticulum] => 17beta-estradiol-3,4-quinone [endoplasmic reticulum] + GSH [endoplasmic reticulum]
   Genes: GSTK1

568. (reversible) (No13) (HMR_2097_REVNo13)
   2.8935e-08 prot_P28161 [extracellular] + pmet_HMR_2097_REV [endoplasmic reticulum] => 17beta-estradiol-3,4-quinone [endoplasmic reticulum] + GSH [endoplasmic reticulum]
   Genes: GSTM2

569. (No2) (HMR_2097No2)
   2.0276e-07 prot_Q9H4Y5 [extracellular] + pmet_HMR_2097 [endoplasmic reticulum] => 4-hydroxy-17beta-estradiol-2-S-glutathione [endoplasmic reticulum]
   Genes: GSTO2

570. (No3) (HMR_2097No3)
   2.0276e-07 prot_P09211 [extracellular] + pmet_HMR_2097 [endoplasmic reticulum] => 4-hydroxy-17beta-estradiol-2-S-glutathione [endoplasmic reticulum]
   Genes: GSTP1

571. (No4) (HMR_2097No4)
   2.0276e-07 prot_Q99735 [extracellular] + pmet_HMR_2097 [endoplasmic reticulum] => 4-hydroxy-17beta-estradiol-2-S-glutathione [endoplasmic reticulum]
   Genes: MGST2

572. (No5) (HMR_2097No5)
   2.0276e-07 prot_O43708 [extracellular] + pmet_HMR_2097 [endoplasmic reticulum] => 4-hydroxy-17beta-estradiol-2-S-glutathione [endoplasmic reticulum]
   Genes: GSTZ1

573. (No6) (HMR_2097No6)
   2.0276e-07 prot_P0CG30 [extracellular] + pmet_HMR_2097 [endoplasmic reticulum] => 4-hydroxy-17beta-estradiol-2-S-glutathione [endoplasmic reticulum]
   Genes: GSTT2B

574. (No7) (HMR_2097No7)
   2.0276e-07 prot_P21266 [extracellular] + pmet_HMR_2097 [endoplasmic reticulum] => 4-hydroxy-17beta-estradiol-2-S-glutathione [endoplasmic reticulum]
   Genes: GSTM3

575. (No8) (HMR_2097No8)
   2.0276e-07 prot_O14880 [extracellular] + pmet_HMR_2097 [endoplasmic reticulum] => 4-hydroxy-17beta-estradiol-2-S-glutathione [endoplasmic reticulum]
   Genes: MGST3

576. (No9) (HMR_2097No9)
   2.0276e-07 prot_P78417 [extracellular] + pmet_HMR_2097 [endoplasmic reticulum] => 4-hydroxy-17beta-estradiol-2-S-glutathione [endoplasmic reticulum]
   Genes: GSTO1

577. (No10) (HMR_2097No10)
   2.0276e-07 prot_Q03013 [extracellular] + pmet_HMR_2097 [endoplasmic reticulum] => 4-hydroxy-17beta-estradiol-2-S-glutathione [endoplasmic reticulum]
   Genes: GSTM4

578. (No11) (HMR_2097No11)
   2.0276e-07 prot_O15217 [extracellular] + pmet_HMR_2097 [endoplasmic reticulum] => 4-hydroxy-17beta-estradiol-2-S-glutathione [endoplasmic reticulum]
   Genes: GSTA4

579. (No12) (HMR_2097No12)
   2.0276e-07 prot_Q9Y2Q3 [extracellular] + pmet_HMR_2097 [endoplasmic reticulum] => 4-hydroxy-17beta-estradiol-2-S-glutathione [endoplasmic reticulum]
   Genes: GSTK1

580. (No13) (HMR_2097No13)
   2.0276e-07 prot_P28161 [extracellular] + pmet_HMR_2097 [endoplasmic reticulum] => 4-hydroxy-17beta-estradiol-2-S-glutathione [endoplasmic reticulum]
   Genes: GSTM2

581. (No2) (HMR_2074No2)
   2.8935e-08 prot_Q9H4Y5 [extracellular] + pmet_HMR_2074 [endoplasmic reticulum] => estrone-2,3-quinone [endoplasmic reticulum] + GSH [endoplasmic reticulum]
   Genes: GSTO2

582. (No3) (HMR_2074No3)
   2.8935e-08 prot_P09211 [extracellular] + pmet_HMR_2074 [endoplasmic reticulum] => estrone-2,3-quinone [endoplasmic reticulum] + GSH [endoplasmic reticulum]
   Genes: GSTP1

583. (No4) (HMR_2074No4)
   2.8935e-08 prot_Q99735 [extracellular] + pmet_HMR_2074 [endoplasmic reticulum] => estrone-2,3-quinone [endoplasmic reticulum] + GSH [endoplasmic reticulum]
   Genes: MGST2

584. (No5) (HMR_2074No5)
   2.8935e-08 prot_O43708 [extracellular] + pmet_HMR_2074 [endoplasmic reticulum] => estrone-2,3-quinone [endoplasmic reticulum] + GSH [endoplasmic reticulum]
   Genes: GSTZ1

585. (No6) (HMR_2074No6)
   2.8935e-08 prot_P0CG30 [extracellular] + pmet_HMR_2074 [endoplasmic reticulum] => estrone-2,3-quinone [endoplasmic reticulum] + GSH [endoplasmic reticulum]
   Genes: GSTT2B

586. (No7) (HMR_2074No7)
   2.8935e-08 prot_P21266 [extracellular] + pmet_HMR_2074 [endoplasmic reticulum] => estrone-2,3-quinone [endoplasmic reticulum] + GSH [endoplasmic reticulum]
   Genes: GSTM3

587. (No8) (HMR_2074No8)
   2.8935e-08 prot_O14880 [extracellular] + pmet_HMR_2074 [endoplasmic reticulum] => estrone-2,3-quinone [endoplasmic reticulum] + GSH [endoplasmic reticulum]
   Genes: MGST3

588. (No9) (HMR_2074No9)
   2.8935e-08 prot_P78417 [extracellular] + pmet_HMR_2074 [endoplasmic reticulum] => estrone-2,3-quinone [endoplasmic reticulum] + GSH [endoplasmic reticulum]
   Genes: GSTO1

589. (No10) (HMR_2074No10)
   2.8935e-08 prot_Q03013 [extracellular] + pmet_HMR_2074 [endoplasmic reticulum] => estrone-2,3-quinone [endoplasmic reticulum] + GSH [endoplasmic reticulum]
   Genes: GSTM4

590. (No11) (HMR_2074No11)
   2.8935e-08 prot_O15217 [extracellular] + pmet_HMR_2074 [endoplasmic reticulum] => estrone-2,3-quinone [endoplasmic reticulum] + GSH [endoplasmic reticulum]
   Genes: GSTA4

591. (No12) (HMR_2074No12)
   2.8935e-08 prot_Q9Y2Q3 [extracellular] + pmet_HMR_2074 [endoplasmic reticulum] => estrone-2,3-quinone [endoplasmic reticulum] + GSH [endoplasmic reticulum]
   Genes: GSTK1

592. (No13) (HMR_2074No13)
   2.8935e-08 prot_P28161 [extracellular] + pmet_HMR_2074 [endoplasmic reticulum] => estrone-2,3-quinone [endoplasmic reticulum] + GSH [endoplasmic reticulum]
   Genes: GSTM2

593. (reversible) (No2) (HMR_2074_REVNo2)
   2.0276e-07 prot_Q9H4Y5 [extracellular] + pmet_HMR_2074_REV [endoplasmic reticulum] => 2-hydroxyestrone-4-S-glutathione [endoplasmic reticulum]
   Genes: GSTO2

594. (reversible) (No3) (HMR_2074_REVNo3)
   2.0276e-07 prot_P09211 [extracellular] + pmet_HMR_2074_REV [endoplasmic reticulum] => 2-hydroxyestrone-4-S-glutathione [endoplasmic reticulum]
   Genes: GSTP1